Glycerolipid metabolism in Saccharomyces cerevisiae S288C (part 4 of 6)
Subsystem of GECKO model of TFA model of The Consensus Genome-Scale Metabolic Model of Yeast (SchubertP/DeleteriousGenes), a genome-scale metabolic model of Saccharomyces cerevisiae S288C. It holds 677 reactions and 29 genes.

- diglyceride (1-16:1, 2-18:1) + phosphatidylcholine (1-18:0, 2-18:1) + 2.0552 Phospholipid:diacylglycerol acyltransferase → triglyceride (1-16:1, 2-18:1, 3-18:1) + 1-acylglycerophosphocholine (18:0) in the endoplasmic reticulum membrane. PC (1-18:0, 2-18:1) diacylglycerol (1-16:1, 2-18:1) acyltransferase, ER membrane (EC 2.3.1.158), encoded by LRO1 [YNR008W]. PMID 22345606.
- triglyceride (1-16:1, 2-18:1, 3-18:1) + 1-acylglycerophosphocholine (18:0) + 2.0552 Phospholipid:diacylglycerol acyltransferase → diglyceride (1-16:1, 2-18:1) + phosphatidylcholine (1-18:0, 2-18:1) in the endoplasmic reticulum membrane. PC (1-18:0, 2-18:1) diacylglycerol (1-16:1, 2-18:1) acyltransferase, ER membrane (rev) (EC 2.3.1.158), encoded by LRO1 [YNR008W]. PMID 22345606.
- palmitoyl-CoA + diglyceride (1-16:1, 2-18:1) + 22.2263 Sterol O-acyltransferase 1 → CoA + triglyceride (1-16:1, 2-18:1, 3-16:0) in the endoplasmic reticulum membrane. diacylglycerol acyltransferase (1-16:1, 2-18:1, 3-16:0), ER membrane (iso1) (EC 2.3.1.20, 2.3.1.22, 2.3.1.26), encoded by ARE1 [YCR048W]. PMID 22345606.
- palmitoyl-CoA + diglyceride (1-16:1, 2-18:1) + 8.24126 Sterol O-acyltransferase 2 → CoA + triglyceride (1-16:1, 2-18:1, 3-16:0) in the endoplasmic reticulum membrane. diacylglycerol acyltransferase (1-16:1, 2-18:1, 3-16:0), ER membrane (iso2) (EC 2.3.1.20, 2.3.1.22, 2.3.1.26), encoded by ARE2 [YNR019W]. PMID 22345606.
- palmitoyl-CoA + diglyceride (1-16:1, 2-18:1) + 2.66393 Diacylglycerol O-acyltransferase 1 → CoA + triglyceride (1-16:1, 2-18:1, 3-16:0) in the endoplasmic reticulum membrane. diacylglycerol acyltransferase (1-16:1, 2-18:1, 3-16:0), ER membrane (iso3) (EC 2.3.1.20, 2.3.1.22, 2.3.1.26), encoded by DGA1 [YOR245C]. PMID 22345606.
- palmitoleoyl-CoA(4-) + diglyceride (1-16:1, 2-18:1) + 22.2263 Sterol O-acyltransferase 1 → CoA + triglyceride (1-16:1, 2-18:1, 3-16:1) in the endoplasmic reticulum membrane. diacylglycerol acyltransferase (1-16:1, 2-18:1, 3-16:1), ER membrane (iso1) (EC 2.3.1.20, 2.3.1.22, 2.3.1.26), encoded by ARE1 [YCR048W]. PMID 22345606.
- palmitoleoyl-CoA(4-) + diglyceride (1-16:1, 2-18:1) + 8.24126 Sterol O-acyltransferase 2 → CoA + triglyceride (1-16:1, 2-18:1, 3-16:1) in the endoplasmic reticulum membrane. diacylglycerol acyltransferase (1-16:1, 2-18:1, 3-16:1), ER membrane (iso2) (EC 2.3.1.20, 2.3.1.22, 2.3.1.26), encoded by ARE2 [YNR019W]. PMID 22345606.
- palmitoleoyl-CoA(4-) + diglyceride (1-16:1, 2-18:1) + 2.66393 Diacylglycerol O-acyltransferase 1 → CoA + triglyceride (1-16:1, 2-18:1, 3-16:1) in the endoplasmic reticulum membrane. diacylglycerol acyltransferase (1-16:1, 2-18:1, 3-16:1), ER membrane (iso3) (EC 2.3.1.20, 2.3.1.22, 2.3.1.26), encoded by DGA1 [YOR245C]. PMID 22345606.
- stearoyl-CoA + diglyceride (1-16:1, 2-18:1) + 22.2263 Sterol O-acyltransferase 1 → CoA + triglyceride (1-16:1, 2-18:1, 3-18:0) in the endoplasmic reticulum membrane. diacylglycerol acyltransferase (1-16:1, 2-18:1, 3-18:0), ER membrane (iso1) (EC 2.3.1.20, 2.3.1.22, 2.3.1.26), encoded by ARE1 [YCR048W]. PMID 22345606.
- stearoyl-CoA + diglyceride (1-16:1, 2-18:1) + 8.24126 Sterol O-acyltransferase 2 → CoA + triglyceride (1-16:1, 2-18:1, 3-18:0) in the endoplasmic reticulum membrane. diacylglycerol acyltransferase (1-16:1, 2-18:1, 3-18:0), ER membrane (iso2) (EC 2.3.1.20, 2.3.1.22, 2.3.1.26), encoded by ARE2 [YNR019W]. PMID 22345606.
- stearoyl-CoA + diglyceride (1-16:1, 2-18:1) + 2.66393 Diacylglycerol O-acyltransferase 1 → CoA + triglyceride (1-16:1, 2-18:1, 3-18:0) in the endoplasmic reticulum membrane. diacylglycerol acyltransferase (1-16:1, 2-18:1, 3-18:0), ER membrane (iso3) (EC 2.3.1.20, 2.3.1.22, 2.3.1.26), encoded by DGA1 [YOR245C]. PMID 22345606.
- oleoyl-CoA + diglyceride (1-16:1, 2-18:1) + 22.2263 Sterol O-acyltransferase 1 → CoA + triglyceride (1-16:1, 2-18:1, 3-18:1) in the endoplasmic reticulum membrane. diacylglycerol acyltransferase (1-16:1, 2-18:1, 3-18:1), ER membrane (iso1) (EC 2.3.1.20, 2.3.1.22, 2.3.1.26), encoded by ARE1 [YCR048W]. PMID 22345606.
- oleoyl-CoA + diglyceride (1-16:1, 2-18:1) + 8.24126 Sterol O-acyltransferase 2 → CoA + triglyceride (1-16:1, 2-18:1, 3-18:1) in the endoplasmic reticulum membrane. diacylglycerol acyltransferase (1-16:1, 2-18:1, 3-18:1), ER membrane (iso2) (EC 2.3.1.20, 2.3.1.22, 2.3.1.26), encoded by ARE2 [YNR019W]. PMID 22345606.
- oleoyl-CoA + diglyceride (1-16:1, 2-18:1) + 2.66393 Diacylglycerol O-acyltransferase 1 → CoA + triglyceride (1-16:1, 2-18:1, 3-18:1) in the endoplasmic reticulum membrane. diacylglycerol acyltransferase (1-16:1, 2-18:1, 3-18:1), ER membrane (iso3) (EC 2.3.1.20, 2.3.1.22, 2.3.1.26), encoded by DGA1 [YOR245C]. PMID 22345606.
- diglyceride (1-18:0, 2-18:1) + phosphatidylcholine (1-18:0, 2-18:1) + 2.0552 Phospholipid:diacylglycerol acyltransferase → triglyceride (1-18:0, 2-18:1, 3-18:1) + 1-acylglycerophosphocholine (18:0) in the endoplasmic reticulum membrane. PC (1-18:0, 2-18:1) diacylglycerol (1-18:0, 2-18:1) acyltransferase, ER membrane (EC 2.3.1.158), encoded by LRO1 [YNR008W]. PMID 22345606.
- triglyceride (1-18:0, 2-18:1, 3-16:1) + 1-acylglycerophosphocholine (18:0) + 2.0552 Phospholipid:diacylglycerol acyltransferase → diglyceride (1-18:0, 2-18:1) + phosphatidylcholine (1-18:0, 2-16:1) in the endoplasmic reticulum membrane. PC (1-18:0, 2-16:1) diacylglycerol (1-18:0, 2-18:1) acyltransferase, ER membrane (rev) (EC 2.3.1.158), encoded by LRO1 [YNR008W]. PMID 22345606.
- diglyceride (1-18:0, 2-18:1) + phosphatidylethanolamine (1-16:0, 2-16:1) + 2.0552 Phospholipid:diacylglycerol acyltransferase → triglyceride (1-18:0, 2-18:1, 3-16:1) + 1-acylglycerophosphoethanolamine (16:0) in the endoplasmic reticulum membrane. PE (1-16:0, 2-16:1) diacylglycerol (1-18:0, 2-18:1) acyltransferase, ER membrane (EC 2.3.1.158), encoded by LRO1 [YNR008W]. PMID 22345606.
- triglyceride (1-18:0, 2-18:1, 3-16:1) + 1-acylglycerophosphoethanolamine (16:0) + 2.0552 Phospholipid:diacylglycerol acyltransferase → diglyceride (1-18:0, 2-18:1) + phosphatidylethanolamine (1-16:0, 2-16:1) in the endoplasmic reticulum membrane. PE (1-16:0, 2-16:1) diacylglycerol (1-18:0, 2-18:1) acyltransferase, ER membrane (rev) (EC 2.3.1.158), encoded by LRO1 [YNR008W]. PMID 22345606.
- diglyceride (1-18:0, 2-18:1) + phosphatidylethanolamine (1-16:1, 2-16:1) + 2.0552 Phospholipid:diacylglycerol acyltransferase → triglyceride (1-18:0, 2-18:1, 3-16:1) + 1-acylglycerophosphoethanolamine (16:1) in the endoplasmic reticulum membrane. PE (1-16:1, 2-16:1) diacylglycerol (1-18:0, 2-18:1) acyltransferase, ER membrane (EC 2.3.1.158), encoded by LRO1 [YNR008W]. PMID 22345606.
- triglyceride (1-18:0, 2-18:1, 3-16:1) + 1-acylglycerophosphoethanolamine (16:1) + 2.0552 Phospholipid:diacylglycerol acyltransferase → diglyceride (1-18:0, 2-18:1) + phosphatidylethanolamine (1-16:1, 2-16:1) in the endoplasmic reticulum membrane. PE (1-16:1, 2-16:1) diacylglycerol (1-18:0, 2-18:1) acyltransferase, ER membrane (rev) (EC 2.3.1.158), encoded by LRO1 [YNR008W]. PMID 22345606.
- diglyceride (1-18:0, 2-18:1) + phosphatidylethanolamine (1-18:0, 2-16:1) + 2.0552 Phospholipid:diacylglycerol acyltransferase → triglyceride (1-18:0, 2-18:1, 3-16:1) + 1-acylglycerophosphoethanolamine (18:0) in the endoplasmic reticulum membrane. PE (1-18:0, 2-16:1) diacylglycerol (1-18:0, 2-18:1) acyltransferase, ER membrane (EC 2.3.1.158), encoded by LRO1 [YNR008W]. PMID 22345606.
- triglyceride (1-18:0, 2-18:1, 3-16:1) + 1-acylglycerophosphoethanolamine (18:0) + 2.0552 Phospholipid:diacylglycerol acyltransferase → diglyceride (1-18:0, 2-18:1) + phosphatidylethanolamine (1-18:0, 2-16:1) in the endoplasmic reticulum membrane. PE (1-18:0, 2-16:1) diacylglycerol (1-18:0, 2-18:1) acyltransferase, ER membrane (rev) (EC 2.3.1.158), encoded by LRO1 [YNR008W]. PMID 22345606.
- diglyceride (1-18:0, 2-18:1) + phosphatidylethanolamine (1-18:1, 2-16:1) + 2.0552 Phospholipid:diacylglycerol acyltransferase → triglyceride (1-18:0, 2-18:1, 3-16:1) + 1-acylglycerophosphoethanolamine (18:1) in the endoplasmic reticulum membrane. PE (1-18:1, 2-16:1) diacylglycerol (1-18:0, 2-18:1) acyltransferase, ER membrane (EC 2.3.1.158), encoded by LRO1 [YNR008W]. PMID 22345606.
- triglyceride (1-18:0, 2-18:1, 3-16:1) + 1-acylglycerophosphoethanolamine (18:1) + 2.0552 Phospholipid:diacylglycerol acyltransferase → diglyceride (1-18:0, 2-18:1) + phosphatidylethanolamine (1-18:1, 2-16:1) in the endoplasmic reticulum membrane. PE (1-18:1, 2-16:1) diacylglycerol (1-18:0, 2-18:1) acyltransferase, ER membrane (rev) (EC 2.3.1.158), encoded by LRO1 [YNR008W]. PMID 22345606.
- diglyceride (1-18:0, 2-18:1) + phosphatidylethanolamine (1-16:0, 2-18:1) + 2.0552 Phospholipid:diacylglycerol acyltransferase → triglyceride (1-18:0, 2-18:1, 3-18:1) + 1-acylglycerophosphoethanolamine (16:0) in the endoplasmic reticulum membrane. PE (1-16:0, 2-18:1) diacylglycerol (1-18:0, 2-18:1) acyltransferase, ER membrane (EC 2.3.1.158), encoded by LRO1 [YNR008W]. PMID 22345606.
- triglyceride (1-18:0, 2-18:1, 3-18:1) + 1-acylglycerophosphoethanolamine (16:0) + 2.0552 Phospholipid:diacylglycerol acyltransferase → diglyceride (1-18:0, 2-18:1) + phosphatidylethanolamine (1-16:0, 2-18:1) in the endoplasmic reticulum membrane. PE (1-16:0, 2-18:1) diacylglycerol (1-18:0, 2-18:1) acyltransferase, ER membrane (rev) (EC 2.3.1.158), encoded by LRO1 [YNR008W]. PMID 22345606.
- diglyceride (1-18:0, 2-18:1) + phosphatidylethanolamine (1-16:1, 2-18:1) + 2.0552 Phospholipid:diacylglycerol acyltransferase → triglyceride (1-18:0, 2-18:1, 3-18:1) + 1-acylglycerophosphoethanolamine (16:1) in the endoplasmic reticulum membrane. PE (1-16:1, 2-18:1) diacylglycerol (1-18:0, 2-18:1) acyltransferase, ER membrane (EC 2.3.1.158), encoded by LRO1 [YNR008W]. PMID 22345606.
- triglyceride (1-18:0, 2-18:1, 3-18:1) + 1-acylglycerophosphoethanolamine (16:1) + 2.0552 Phospholipid:diacylglycerol acyltransferase → diglyceride (1-18:0, 2-18:1) + phosphatidylethanolamine (1-16:1, 2-18:1) in the endoplasmic reticulum membrane. PE (1-16:1, 2-18:1) diacylglycerol (1-18:0, 2-18:1) acyltransferase, ER membrane (rev) (EC 2.3.1.158), encoded by LRO1 [YNR008W]. PMID 22345606.
- diglyceride (1-18:0, 2-18:1) + phosphatidylethanolamine (1-18:0, 2-18:1) + 2.0552 Phospholipid:diacylglycerol acyltransferase → triglyceride (1-18:0, 2-18:1, 3-18:1) + 1-acylglycerophosphoethanolamine (18:0) in the endoplasmic reticulum membrane. PE (1-18:0, 2-18:1) diacylglycerol (1-18:0, 2-18:1) acyltransferase, ER membrane (EC 2.3.1.158), encoded by LRO1 [YNR008W]. PMID 22345606.
- triglyceride (1-18:0, 2-18:1, 3-18:1) + 1-acylglycerophosphoethanolamine (18:0) + 2.0552 Phospholipid:diacylglycerol acyltransferase → diglyceride (1-18:0, 2-18:1) + phosphatidylethanolamine (1-18:0, 2-18:1) in the endoplasmic reticulum membrane. PE (1-18:0, 2-18:1) diacylglycerol (1-18:0, 2-18:1) acyltransferase, ER membrane (rev) (EC 2.3.1.158), encoded by LRO1 [YNR008W]. PMID 22345606.
- diglyceride (1-18:0, 2-18:1) + phosphatidylethanolamine (1-18:1, 2-18:1) + 2.0552 Phospholipid:diacylglycerol acyltransferase → triglyceride (1-18:0, 2-18:1, 3-18:1) + 1-acylglycerophosphoethanolamine (18:1) in the endoplasmic reticulum membrane. PE (1-18:1, 2-18:1) diacylglycerol (1-18:0, 2-18:1) acyltransferase, ER membrane (EC 2.3.1.158), encoded by LRO1 [YNR008W]. PMID 22345606.
- triglyceride (1-18:0, 2-18:1, 3-18:1) + 1-acylglycerophosphoethanolamine (18:1) + 2.0552 Phospholipid:diacylglycerol acyltransferase → diglyceride (1-18:0, 2-18:1) + phosphatidylethanolamine (1-18:1, 2-18:1) in the endoplasmic reticulum membrane. PE (1-18:1, 2-18:1) diacylglycerol (1-18:0, 2-18:1) acyltransferase, ER membrane (rev) (EC 2.3.1.158), encoded by LRO1 [YNR008W]. PMID 22345606.
- diglyceride (1-18:0, 2-18:1) + phosphatidylcholine (1-16:0, 2-16:1) + 2.0552 Phospholipid:diacylglycerol acyltransferase → triglyceride (1-18:0, 2-18:1, 3-16:1) + 1-acylglycerophosphocholine (16:0) in the endoplasmic reticulum membrane. PC (1-16:0, 2-16:1) diacylglycerol (1-18:0, 2-18:1) acyltransferase, ER membrane (EC 2.3.1.158), encoded by LRO1 [YNR008W]. PMID 22345606.
- triglyceride (1-18:0, 2-18:1, 3-16:1) + 1-acylglycerophosphocholine (16:0) + 2.0552 Phospholipid:diacylglycerol acyltransferase → diglyceride (1-18:0, 2-18:1) + phosphatidylcholine (1-16:0, 2-16:1) in the endoplasmic reticulum membrane. PC (1-16:0, 2-16:1) diacylglycerol (1-18:0, 2-18:1) acyltransferase, ER membrane (rev) (EC 2.3.1.158), encoded by LRO1 [YNR008W]. PMID 22345606.
- diglyceride (1-18:0, 2-18:1) + phosphatidylcholine (1-16:1, 2-16:1) + 2.0552 Phospholipid:diacylglycerol acyltransferase → triglyceride (1-18:0, 2-18:1, 3-16:1) + 1-acylglycerophosphocholine (16:1) in the endoplasmic reticulum membrane. PC (1-16:1, 2-16:1) diacylglycerol (1-18:0, 2-18:1) acyltransferase, ER membrane (EC 2.3.1.158), encoded by LRO1 [YNR008W]. PMID 22345606.
- triglyceride (1-18:0, 2-18:1, 3-16:1) + 1-acylglycerophosphocholine (16:1) + 2.0552 Phospholipid:diacylglycerol acyltransferase → diglyceride (1-18:0, 2-18:1) + phosphatidylcholine (1-16:1, 2-16:1) in the endoplasmic reticulum membrane. PC (1-16:1, 2-16:1) diacylglycerol (1-18:0, 2-18:1) acyltransferase, ER membrane (rev) (EC 2.3.1.158), encoded by LRO1 [YNR008W]. PMID 22345606.
- diglyceride (1-18:0, 2-18:1) + phosphatidylcholine (1-18:0, 2-16:1) + 2.0552 Phospholipid:diacylglycerol acyltransferase → triglyceride (1-18:0, 2-18:1, 3-16:1) + 1-acylglycerophosphocholine (18:0) in the endoplasmic reticulum membrane. PC (1-18:0, 2-16:1) diacylglycerol (1-18:0, 2-18:1) acyltransferase, ER membrane (EC 2.3.1.158), encoded by LRO1 [YNR008W]. PMID 22345606.
- triglyceride (1-18:0, 2-18:1, 3-18:1) + 1-acylglycerophosphocholine (18:0) + 2.0552 Phospholipid:diacylglycerol acyltransferase → diglyceride (1-18:0, 2-18:1) + phosphatidylcholine (1-18:0, 2-18:1) in the endoplasmic reticulum membrane. PC (1-18:0, 2-18:1) diacylglycerol (1-18:0, 2-18:1) acyltransferase, ER membrane (rev) (EC 2.3.1.158), encoded by LRO1 [YNR008W]. PMID 22345606.
- diglyceride (1-18:0, 2-18:1) + phosphatidylcholine (1-18:1, 2-16:1) + 2.0552 Phospholipid:diacylglycerol acyltransferase → triglyceride (1-18:0, 2-18:1, 3-16:1) + 1-acylglycerophosphocholine (18:1) in the endoplasmic reticulum membrane. PC (1-18:1, 2-16:1) diacylglycerol (1-18:0, 2-18:1) acyltransferase, ER membrane (EC 2.3.1.158), encoded by LRO1 [YNR008W]. PMID 22345606.
- triglyceride (1-18:0, 2-18:1, 3-16:1) + 1-acylglycerophosphocholine (18:1) + 2.0552 Phospholipid:diacylglycerol acyltransferase → diglyceride (1-18:0, 2-18:1) + phosphatidylcholine (1-18:1, 2-16:1) in the endoplasmic reticulum membrane. PC (1-18:1, 2-16:1) diacylglycerol (1-18:0, 2-18:1) acyltransferase, ER membrane (rev) (EC 2.3.1.158), encoded by LRO1 [YNR008W]. PMID 22345606.
- diglyceride (1-18:0, 2-18:1) + phosphatidylcholine (1-16:0, 2-18:1) + 2.0552 Phospholipid:diacylglycerol acyltransferase → triglyceride (1-18:0, 2-18:1, 3-18:1) + 1-acylglycerophosphocholine (16:0) in the endoplasmic reticulum membrane. PC (1-16:0, 2-18:1) diacylglycerol (1-18:0, 2-18:1) acyltransferase, ER membrane (EC 2.3.1.158), encoded by LRO1 [YNR008W]. PMID 22345606.
- triglyceride (1-18:0, 2-18:1, 3-18:1) + 1-acylglycerophosphocholine (16:0) + 2.0552 Phospholipid:diacylglycerol acyltransferase → diglyceride (1-18:0, 2-18:1) + phosphatidylcholine (1-16:0, 2-18:1) in the endoplasmic reticulum membrane. PC (1-16:0, 2-18:1) diacylglycerol (1-18:0, 2-18:1) acyltransferase, ER membrane (rev) (EC 2.3.1.158), encoded by LRO1 [YNR008W]. PMID 22345606.
- diglyceride (1-18:0, 2-18:1) + phosphatidylcholine (1-16:1, 2-18:1) + 2.0552 Phospholipid:diacylglycerol acyltransferase → triglyceride (1-18:0, 2-18:1, 3-18:1) + 1-acylglycerophosphocholine (16:1) in the endoplasmic reticulum membrane. PC (1-16:1, 2-18:1) diacylglycerol (1-18:0, 2-18:1) acyltransferase, ER membrane (EC 2.3.1.158), encoded by LRO1 [YNR008W]. PMID 22345606.
- triglyceride (1-18:0, 2-18:1, 3-18:1) + 1-acylglycerophosphocholine (16:1) + 2.0552 Phospholipid:diacylglycerol acyltransferase → diglyceride (1-18:0, 2-18:1) + phosphatidylcholine (1-16:1, 2-18:1) in the endoplasmic reticulum membrane. PC (1-16:1, 2-18:1) diacylglycerol (1-18:0, 2-18:1) acyltransferase, ER membrane (rev) (EC 2.3.1.158), encoded by LRO1 [YNR008W]. PMID 22345606.
- diglyceride (1-18:0, 2-18:1) + phosphatidylcholine (1-18:1, 2-18:1) + 2.0552 Phospholipid:diacylglycerol acyltransferase → triglyceride (1-18:0, 2-18:1, 3-18:1) + 1-acylglycerophosphocholine (18:1) in the endoplasmic reticulum membrane. PC (1-18:1, 2-18:1) diacylglycerol (1-18:0, 2-18:1) acyltransferase, ER membrane (EC 2.3.1.158), encoded by LRO1 [YNR008W]. PMID 22345606.
- triglyceride (1-18:0, 2-18:1, 3-18:1) + 1-acylglycerophosphocholine (18:1) + 2.0552 Phospholipid:diacylglycerol acyltransferase → diglyceride (1-18:0, 2-18:1) + phosphatidylcholine (1-18:1, 2-18:1) in the endoplasmic reticulum membrane. PC (1-18:1, 2-18:1) diacylglycerol (1-18:0, 2-18:1) acyltransferase, ER membrane (rev) (EC 2.3.1.158), encoded by LRO1 [YNR008W]. PMID 22345606.
- palmitoyl-CoA + diglyceride (1-18:0, 2-18:1) + 22.2263 Sterol O-acyltransferase 1 → CoA + triglyceride (1-18:0, 2-18:1, 3-16:0) in the endoplasmic reticulum membrane. diacylglycerol acyltransferase (1-18:0, 2-18:1, 3-16:0), ER membrane (iso1) (EC 2.3.1.20, 2.3.1.22, 2.3.1.26), encoded by ARE1 [YCR048W]. PMID 22345606.
- palmitoyl-CoA + diglyceride (1-18:0, 2-18:1) + 8.24126 Sterol O-acyltransferase 2 → CoA + triglyceride (1-18:0, 2-18:1, 3-16:0) in the endoplasmic reticulum membrane. diacylglycerol acyltransferase (1-18:0, 2-18:1, 3-16:0), ER membrane (iso2) (EC 2.3.1.20, 2.3.1.22, 2.3.1.26), encoded by ARE2 [YNR019W]. PMID 22345606.
- palmitoyl-CoA + diglyceride (1-18:0, 2-18:1) + 2.66393 Diacylglycerol O-acyltransferase 1 → CoA + triglyceride (1-18:0, 2-18:1, 3-16:0) in the endoplasmic reticulum membrane. diacylglycerol acyltransferase (1-18:0, 2-18:1, 3-16:0), ER membrane (iso3) (EC 2.3.1.20, 2.3.1.22, 2.3.1.26), encoded by DGA1 [YOR245C]. PMID 22345606.
- palmitoleoyl-CoA(4-) + diglyceride (1-18:0, 2-18:1) + 22.2263 Sterol O-acyltransferase 1 → CoA + triglyceride (1-18:0, 2-18:1, 3-16:1) in the endoplasmic reticulum membrane. diacylglycerol acyltransferase (1-18:0, 2-18:1, 3-16:1), ER membrane (iso1) (EC 2.3.1.20, 2.3.1.22, 2.3.1.26), encoded by ARE1 [YCR048W]. PMID 22345606.
- palmitoleoyl-CoA(4-) + diglyceride (1-18:0, 2-18:1) + 8.24126 Sterol O-acyltransferase 2 → CoA + triglyceride (1-18:0, 2-18:1, 3-16:1) in the endoplasmic reticulum membrane. diacylglycerol acyltransferase (1-18:0, 2-18:1, 3-16:1), ER membrane (iso2) (EC 2.3.1.20, 2.3.1.22, 2.3.1.26), encoded by ARE2 [YNR019W]. PMID 22345606.
- palmitoleoyl-CoA(4-) + diglyceride (1-18:0, 2-18:1) + 2.66393 Diacylglycerol O-acyltransferase 1 → CoA + triglyceride (1-18:0, 2-18:1, 3-16:1) in the endoplasmic reticulum membrane. diacylglycerol acyltransferase (1-18:0, 2-18:1, 3-16:1), ER membrane (iso3) (EC 2.3.1.20, 2.3.1.22, 2.3.1.26), encoded by DGA1 [YOR245C]. PMID 22345606.
- stearoyl-CoA + diglyceride (1-18:0, 2-18:1) + 22.2263 Sterol O-acyltransferase 1 → CoA + triglyceride (1-18:0, 2-18:1, 3-18:0) in the endoplasmic reticulum membrane. diacylglycerol acyltransferase (1-18:0, 2-18:1, 3-18:0), ER membrane (iso1) (EC 2.3.1.20, 2.3.1.22, 2.3.1.26), encoded by ARE1 [YCR048W]. PMID 22345606.
- stearoyl-CoA + diglyceride (1-18:0, 2-18:1) + 8.24126 Sterol O-acyltransferase 2 → CoA + triglyceride (1-18:0, 2-18:1, 3-18:0) in the endoplasmic reticulum membrane. diacylglycerol acyltransferase (1-18:0, 2-18:1, 3-18:0), ER membrane (iso2) (EC 2.3.1.20, 2.3.1.22, 2.3.1.26), encoded by ARE2 [YNR019W]. PMID 22345606.
- stearoyl-CoA + diglyceride (1-18:0, 2-18:1) + 2.66393 Diacylglycerol O-acyltransferase 1 → CoA + triglyceride (1-18:0, 2-18:1, 3-18:0) in the endoplasmic reticulum membrane. diacylglycerol acyltransferase (1-18:0, 2-18:1, 3-18:0), ER membrane (iso3) (EC 2.3.1.20, 2.3.1.22, 2.3.1.26), encoded by DGA1 [YOR245C]. PMID 22345606.
- oleoyl-CoA + diglyceride (1-18:0, 2-18:1) + 22.2263 Sterol O-acyltransferase 1 → CoA + triglyceride (1-18:0, 2-18:1, 3-18:1) in the endoplasmic reticulum membrane. diacylglycerol acyltransferase (1-18:0, 2-18:1, 3-18:1), ER membrane (iso1) (EC 2.3.1.20, 2.3.1.22, 2.3.1.26), encoded by ARE1 [YCR048W]. PMID 22345606.
- oleoyl-CoA + diglyceride (1-18:0, 2-18:1) + 8.24126 Sterol O-acyltransferase 2 → CoA + triglyceride (1-18:0, 2-18:1, 3-18:1) in the endoplasmic reticulum membrane. diacylglycerol acyltransferase (1-18:0, 2-18:1, 3-18:1), ER membrane (iso2) (EC 2.3.1.20, 2.3.1.22, 2.3.1.26), encoded by ARE2 [YNR019W]. PMID 22345606.
- oleoyl-CoA + diglyceride (1-18:0, 2-18:1) + 2.66393 Diacylglycerol O-acyltransferase 1 → CoA + triglyceride (1-18:0, 2-18:1, 3-18:1) in the endoplasmic reticulum membrane. diacylglycerol acyltransferase (1-18:0, 2-18:1, 3-18:1), ER membrane (iso3) (EC 2.3.1.20, 2.3.1.22, 2.3.1.26), encoded by DGA1 [YOR245C]. PMID 22345606.
- diglyceride (1-18:1, 2-18:1) + phosphatidylcholine (1-18:1, 2-18:1) + 2.0552 Phospholipid:diacylglycerol acyltransferase → triglyceride (1-18:1, 2-18:1, 3-18:1) + 1-acylglycerophosphocholine (18:1) in the endoplasmic reticulum membrane. PC (1-18:1, 2-18:1) diacylglycerol (1-18:1, 2-18:1) acyltransferase, ER membrane (EC 2.3.1.158), encoded by LRO1 [YNR008W]. PMID 22345606.
- triglyceride (1-18:1, 2-18:1, 3-16:1) + 1-acylglycerophosphocholine (18:1) + 2.0552 Phospholipid:diacylglycerol acyltransferase → diglyceride (1-18:1, 2-18:1) + phosphatidylcholine (1-18:1, 2-16:1) in the endoplasmic reticulum membrane. PC (1-18:1, 2-16:1) diacylglycerol (1-18:1, 2-18:1) acyltransferase, ER membrane (rev) (EC 2.3.1.158), encoded by LRO1 [YNR008W]. PMID 22345606.
- diglyceride (1-18:1, 2-18:1) + phosphatidylethanolamine (1-16:0, 2-16:1) + 2.0552 Phospholipid:diacylglycerol acyltransferase → triglyceride (1-18:1, 2-18:1, 3-16:1) + 1-acylglycerophosphoethanolamine (16:0) in the endoplasmic reticulum membrane. PE (1-16:0, 2-16:1) diacylglycerol (1-18:1, 2-18:1) acyltransferase, ER membrane (EC 2.3.1.158), encoded by LRO1 [YNR008W]. PMID 22345606.
- triglyceride (1-18:1, 2-18:1, 3-16:1) + 1-acylglycerophosphoethanolamine (16:0) + 2.0552 Phospholipid:diacylglycerol acyltransferase → diglyceride (1-18:1, 2-18:1) + phosphatidylethanolamine (1-16:0, 2-16:1) in the endoplasmic reticulum membrane. PE (1-16:0, 2-16:1) diacylglycerol (1-18:1, 2-18:1) acyltransferase, ER membrane (rev) (EC 2.3.1.158), encoded by LRO1 [YNR008W]. PMID 22345606.
- diglyceride (1-18:1, 2-18:1) + phosphatidylethanolamine (1-16:1, 2-16:1) + 2.0552 Phospholipid:diacylglycerol acyltransferase → triglyceride (1-18:1, 2-18:1, 3-16:1) + 1-acylglycerophosphoethanolamine (16:1) in the endoplasmic reticulum membrane. PE (1-16:1, 2-16:1) diacylglycerol (1-18:1, 2-18:1) acyltransferase, ER membrane (EC 2.3.1.158), encoded by LRO1 [YNR008W]. PMID 22345606.
- triglyceride (1-18:1, 2-18:1, 3-16:1) + 1-acylglycerophosphoethanolamine (16:1) + 2.0552 Phospholipid:diacylglycerol acyltransferase → diglyceride (1-18:1, 2-18:1) + phosphatidylethanolamine (1-16:1, 2-16:1) in the endoplasmic reticulum membrane. PE (1-16:1, 2-16:1) diacylglycerol (1-18:1, 2-18:1) acyltransferase, ER membrane (rev) (EC 2.3.1.158), encoded by LRO1 [YNR008W]. PMID 22345606.
- diglyceride (1-18:1, 2-18:1) + phosphatidylethanolamine (1-18:0, 2-16:1) + 2.0552 Phospholipid:diacylglycerol acyltransferase → triglyceride (1-18:1, 2-18:1, 3-16:1) + 1-acylglycerophosphoethanolamine (18:0) in the endoplasmic reticulum membrane. PE (1-18:0, 2-16:1) diacylglycerol (1-18:1, 2-18:1) acyltransferase, ER membrane (EC 2.3.1.158), encoded by LRO1 [YNR008W]. PMID 22345606.
- triglyceride (1-18:1, 2-18:1, 3-16:1) + 1-acylglycerophosphoethanolamine (18:0) + 2.0552 Phospholipid:diacylglycerol acyltransferase → diglyceride (1-18:1, 2-18:1) + phosphatidylethanolamine (1-18:0, 2-16:1) in the endoplasmic reticulum membrane. PE (1-18:0, 2-16:1) diacylglycerol (1-18:1, 2-18:1) acyltransferase, ER membrane (rev) (EC 2.3.1.158), encoded by LRO1 [YNR008W]. PMID 22345606.
- diglyceride (1-18:1, 2-18:1) + phosphatidylethanolamine (1-18:1, 2-16:1) + 2.0552 Phospholipid:diacylglycerol acyltransferase → triglyceride (1-18:1, 2-18:1, 3-16:1) + 1-acylglycerophosphoethanolamine (18:1) in the endoplasmic reticulum membrane. PE (1-18:1, 2-16:1) diacylglycerol (1-18:1, 2-18:1) acyltransferase, ER membrane (EC 2.3.1.158), encoded by LRO1 [YNR008W]. PMID 22345606.
- triglyceride (1-18:1, 2-18:1, 3-16:1) + 1-acylglycerophosphoethanolamine (18:1) + 2.0552 Phospholipid:diacylglycerol acyltransferase → diglyceride (1-18:1, 2-18:1) + phosphatidylethanolamine (1-18:1, 2-16:1) in the endoplasmic reticulum membrane. PE (1-18:1, 2-16:1) diacylglycerol (1-18:1, 2-18:1) acyltransferase, ER membrane (rev) (EC 2.3.1.158), encoded by LRO1 [YNR008W]. PMID 22345606.
- diglyceride (1-18:1, 2-18:1) + phosphatidylethanolamine (1-16:0, 2-18:1) + 2.0552 Phospholipid:diacylglycerol acyltransferase → triglyceride (1-18:1, 2-18:1, 3-18:1) + 1-acylglycerophosphoethanolamine (16:0) in the endoplasmic reticulum membrane. PE (1-16:0, 2-18:1) diacylglycerol (1-18:1, 2-18:1) acyltransferase, ER membrane (EC 2.3.1.158), encoded by LRO1 [YNR008W]. PMID 22345606.
- triglyceride (1-18:1, 2-18:1, 3-18:1) + 1-acylglycerophosphoethanolamine (16:0) + 2.0552 Phospholipid:diacylglycerol acyltransferase → diglyceride (1-18:1, 2-18:1) + phosphatidylethanolamine (1-16:0, 2-18:1) in the endoplasmic reticulum membrane. PE (1-16:0, 2-18:1) diacylglycerol (1-18:1, 2-18:1) acyltransferase, ER membrane (rev) (EC 2.3.1.158), encoded by LRO1 [YNR008W]. PMID 22345606.
- diglyceride (1-18:1, 2-18:1) + phosphatidylethanolamine (1-16:1, 2-18:1) + 2.0552 Phospholipid:diacylglycerol acyltransferase → triglyceride (1-18:1, 2-18:1, 3-18:1) + 1-acylglycerophosphoethanolamine (16:1) in the endoplasmic reticulum membrane. PE (1-16:1, 2-18:1) diacylglycerol (1-18:1, 2-18:1) acyltransferase, ER membrane (EC 2.3.1.158), encoded by LRO1 [YNR008W]. PMID 22345606.
- triglyceride (1-18:1, 2-18:1, 3-18:1) + 1-acylglycerophosphoethanolamine (16:1) + 2.0552 Phospholipid:diacylglycerol acyltransferase → diglyceride (1-18:1, 2-18:1) + phosphatidylethanolamine (1-16:1, 2-18:1) in the endoplasmic reticulum membrane. PE (1-16:1, 2-18:1) diacylglycerol (1-18:1, 2-18:1) acyltransferase, ER membrane (rev) (EC 2.3.1.158), encoded by LRO1 [YNR008W]. PMID 22345606.
- diglyceride (1-18:1, 2-18:1) + phosphatidylethanolamine (1-18:0, 2-18:1) + 2.0552 Phospholipid:diacylglycerol acyltransferase → triglyceride (1-18:1, 2-18:1, 3-18:1) + 1-acylglycerophosphoethanolamine (18:0) in the endoplasmic reticulum membrane. PE (1-18:0, 2-18:1) diacylglycerol (1-18:1, 2-18:1) acyltransferase, ER membrane (EC 2.3.1.158), encoded by LRO1 [YNR008W]. PMID 22345606.
- triglyceride (1-18:1, 2-18:1, 3-18:1) + 1-acylglycerophosphoethanolamine (18:0) + 2.0552 Phospholipid:diacylglycerol acyltransferase → diglyceride (1-18:1, 2-18:1) + phosphatidylethanolamine (1-18:0, 2-18:1) in the endoplasmic reticulum membrane. PE (1-18:0, 2-18:1) diacylglycerol (1-18:1, 2-18:1) acyltransferase, ER membrane (rev) (EC 2.3.1.158), encoded by LRO1 [YNR008W]. PMID 22345606.
- diglyceride (1-18:1, 2-18:1) + phosphatidylethanolamine (1-18:1, 2-18:1) + 2.0552 Phospholipid:diacylglycerol acyltransferase → triglyceride (1-18:1, 2-18:1, 3-18:1) + 1-acylglycerophosphoethanolamine (18:1) in the endoplasmic reticulum membrane. PE (1-18:1, 2-18:1) diacylglycerol (1-18:1, 2-18:1) acyltransferase, ER membrane (EC 2.3.1.158), encoded by LRO1 [YNR008W]. PMID 22345606.
- triglyceride (1-18:1, 2-18:1, 3-18:1) + 1-acylglycerophosphoethanolamine (18:1) + 2.0552 Phospholipid:diacylglycerol acyltransferase → diglyceride (1-18:1, 2-18:1) + phosphatidylethanolamine (1-18:1, 2-18:1) in the endoplasmic reticulum membrane. PE (1-18:1, 2-18:1) diacylglycerol (1-18:1, 2-18:1) acyltransferase, ER membrane (rev) (EC 2.3.1.158), encoded by LRO1 [YNR008W]. PMID 22345606.
- diglyceride (1-18:1, 2-18:1) + phosphatidylcholine (1-16:0, 2-16:1) + 2.0552 Phospholipid:diacylglycerol acyltransferase → triglyceride (1-18:1, 2-18:1, 3-16:1) + 1-acylglycerophosphocholine (16:0) in the endoplasmic reticulum membrane. PC (1-16:0, 2-16:1) diacylglycerol (1-18:1, 2-18:1) acyltransferase, ER membrane (EC 2.3.1.158), encoded by LRO1 [YNR008W]. PMID 22345606.
- triglyceride (1-18:1, 2-18:1, 3-16:1) + 1-acylglycerophosphocholine (16:0) + 2.0552 Phospholipid:diacylglycerol acyltransferase → diglyceride (1-18:1, 2-18:1) + phosphatidylcholine (1-16:0, 2-16:1) in the endoplasmic reticulum membrane. PC (1-16:0, 2-16:1) diacylglycerol (1-18:1, 2-18:1) acyltransferase, ER membrane (rev) (EC 2.3.1.158), encoded by LRO1 [YNR008W]. PMID 22345606.
- diglyceride (1-18:1, 2-18:1) + phosphatidylcholine (1-16:1, 2-16:1) + 2.0552 Phospholipid:diacylglycerol acyltransferase → triglyceride (1-18:1, 2-18:1, 3-16:1) + 1-acylglycerophosphocholine (16:1) in the endoplasmic reticulum membrane. PC (1-16:1, 2-16:1) diacylglycerol (1-18:1, 2-18:1) acyltransferase, ER membrane (EC 2.3.1.158), encoded by LRO1 [YNR008W]. PMID 22345606.
- triglyceride (1-18:1, 2-18:1, 3-16:1) + 1-acylglycerophosphocholine (16:1) + 2.0552 Phospholipid:diacylglycerol acyltransferase → diglyceride (1-18:1, 2-18:1) + phosphatidylcholine (1-16:1, 2-16:1) in the endoplasmic reticulum membrane. PC (1-16:1, 2-16:1) diacylglycerol (1-18:1, 2-18:1) acyltransferase, ER membrane (rev) (EC 2.3.1.158), encoded by LRO1 [YNR008W]. PMID 22345606.
- diglyceride (1-18:1, 2-18:1) + phosphatidylcholine (1-18:0, 2-16:1) + 2.0552 Phospholipid:diacylglycerol acyltransferase → triglyceride (1-18:1, 2-18:1, 3-16:1) + 1-acylglycerophosphocholine (18:0) in the endoplasmic reticulum membrane. PC (1-18:0, 2-16:1) diacylglycerol (1-18:1, 2-18:1) acyltransferase, ER membrane (EC 2.3.1.158), encoded by LRO1 [YNR008W]. PMID 22345606.
- triglyceride (1-18:1, 2-18:1, 3-16:1) + 1-acylglycerophosphocholine (18:0) + 2.0552 Phospholipid:diacylglycerol acyltransferase → diglyceride (1-18:1, 2-18:1) + phosphatidylcholine (1-18:0, 2-16:1) in the endoplasmic reticulum membrane. PC (1-18:0, 2-16:1) diacylglycerol (1-18:1, 2-18:1) acyltransferase, ER membrane (rev) (EC 2.3.1.158), encoded by LRO1 [YNR008W]. PMID 22345606.
- diglyceride (1-18:1, 2-18:1) + phosphatidylcholine (1-18:1, 2-16:1) + 2.0552 Phospholipid:diacylglycerol acyltransferase → triglyceride (1-18:1, 2-18:1, 3-16:1) + 1-acylglycerophosphocholine (18:1) in the endoplasmic reticulum membrane. PC (1-18:1, 2-16:1) diacylglycerol (1-18:1, 2-18:1) acyltransferase, ER membrane (EC 2.3.1.158), encoded by LRO1 [YNR008W]. PMID 22345606.
- triglyceride (1-18:1, 2-18:1, 3-18:1) + 1-acylglycerophosphocholine (18:1) + 2.0552 Phospholipid:diacylglycerol acyltransferase → diglyceride (1-18:1, 2-18:1) + phosphatidylcholine (1-18:1, 2-18:1) in the endoplasmic reticulum membrane. PC (1-18:1, 2-18:1) diacylglycerol (1-18:1, 2-18:1) acyltransferase, ER membrane (rev) (EC 2.3.1.158), encoded by LRO1 [YNR008W]. PMID 22345606.
- diglyceride (1-18:1, 2-18:1) + phosphatidylcholine (1-16:0, 2-18:1) + 2.0552 Phospholipid:diacylglycerol acyltransferase → triglyceride (1-18:1, 2-18:1, 3-18:1) + 1-acylglycerophosphocholine (16:0) in the endoplasmic reticulum membrane. PC (1-16:0, 2-18:1) diacylglycerol (1-18:1, 2-18:1) acyltransferase, ER membrane (EC 2.3.1.158), encoded by LRO1 [YNR008W]. PMID 22345606.
- triglyceride (1-18:1, 2-18:1, 3-18:1) + 1-acylglycerophosphocholine (16:0) + 2.0552 Phospholipid:diacylglycerol acyltransferase → diglyceride (1-18:1, 2-18:1) + phosphatidylcholine (1-16:0, 2-18:1) in the endoplasmic reticulum membrane. PC (1-16:0, 2-18:1) diacylglycerol (1-18:1, 2-18:1) acyltransferase, ER membrane (rev) (EC 2.3.1.158), encoded by LRO1 [YNR008W]. PMID 22345606.
- diglyceride (1-18:1, 2-18:1) + phosphatidylcholine (1-16:1, 2-18:1) + 2.0552 Phospholipid:diacylglycerol acyltransferase → triglyceride (1-18:1, 2-18:1, 3-18:1) + 1-acylglycerophosphocholine (16:1) in the endoplasmic reticulum membrane. PC (1-16:1, 2-18:1) diacylglycerol (1-18:1, 2-18:1) acyltransferase, ER membrane (EC 2.3.1.158), encoded by LRO1 [YNR008W]. PMID 22345606.
- triglyceride (1-18:1, 2-18:1, 3-18:1) + 1-acylglycerophosphocholine (16:1) + 2.0552 Phospholipid:diacylglycerol acyltransferase → diglyceride (1-18:1, 2-18:1) + phosphatidylcholine (1-16:1, 2-18:1) in the endoplasmic reticulum membrane. PC (1-16:1, 2-18:1) diacylglycerol (1-18:1, 2-18:1) acyltransferase, ER membrane (rev) (EC 2.3.1.158), encoded by LRO1 [YNR008W]. PMID 22345606.
- diglyceride (1-18:1, 2-18:1) + phosphatidylcholine (1-18:0, 2-18:1) + 2.0552 Phospholipid:diacylglycerol acyltransferase → triglyceride (1-18:1, 2-18:1, 3-18:1) + 1-acylglycerophosphocholine (18:0) in the endoplasmic reticulum membrane. PC (1-18:0, 2-18:1) diacylglycerol (1-18:1, 2-18:1) acyltransferase, ER membrane (EC 2.3.1.158), encoded by LRO1 [YNR008W]. PMID 22345606.
- triglyceride (1-18:1, 2-18:1, 3-18:1) + 1-acylglycerophosphocholine (18:0) + 2.0552 Phospholipid:diacylglycerol acyltransferase → diglyceride (1-18:1, 2-18:1) + phosphatidylcholine (1-18:0, 2-18:1) in the endoplasmic reticulum membrane. PC (1-18:0, 2-18:1) diacylglycerol (1-18:1, 2-18:1) acyltransferase, ER membrane (rev) (EC 2.3.1.158), encoded by LRO1 [YNR008W]. PMID 22345606.
- palmitoyl-CoA + diglyceride (1-18:1, 2-18:1) + 22.2263 Sterol O-acyltransferase 1 → CoA + triglyceride (1-18:1, 2-18:1, 3-16:0) in the endoplasmic reticulum membrane. diacylglycerol acyltransferase (1-18:1, 2-18:1, 3-16:0), ER membrane (iso1) (EC 2.3.1.20, 2.3.1.22, 2.3.1.26), encoded by ARE1 [YCR048W]. PMID 22345606.
- palmitoyl-CoA + diglyceride (1-18:1, 2-18:1) + 8.24126 Sterol O-acyltransferase 2 → CoA + triglyceride (1-18:1, 2-18:1, 3-16:0) in the endoplasmic reticulum membrane. diacylglycerol acyltransferase (1-18:1, 2-18:1, 3-16:0), ER membrane (iso2) (EC 2.3.1.20, 2.3.1.22, 2.3.1.26), encoded by ARE2 [YNR019W]. PMID 22345606.
- palmitoyl-CoA + diglyceride (1-18:1, 2-18:1) + 2.66393 Diacylglycerol O-acyltransferase 1 → CoA + triglyceride (1-18:1, 2-18:1, 3-16:0) in the endoplasmic reticulum membrane. diacylglycerol acyltransferase (1-18:1, 2-18:1, 3-16:0), ER membrane (iso3) (EC 2.3.1.20, 2.3.1.22, 2.3.1.26), encoded by DGA1 [YOR245C]. PMID 22345606.
- palmitoleoyl-CoA(4-) + diglyceride (1-18:1, 2-18:1) + 22.2263 Sterol O-acyltransferase 1 → CoA + triglyceride (1-18:1, 2-18:1, 3-16:1) in the endoplasmic reticulum membrane. diacylglycerol acyltransferase (1-18:1, 2-18:1, 3-16:1), ER membrane (iso1) (EC 2.3.1.20, 2.3.1.22, 2.3.1.26), encoded by ARE1 [YCR048W]. PMID 22345606.
- palmitoleoyl-CoA(4-) + diglyceride (1-18:1, 2-18:1) + 8.24126 Sterol O-acyltransferase 2 → CoA + triglyceride (1-18:1, 2-18:1, 3-16:1) in the endoplasmic reticulum membrane. diacylglycerol acyltransferase (1-18:1, 2-18:1, 3-16:1), ER membrane (iso2) (EC 2.3.1.20, 2.3.1.22, 2.3.1.26), encoded by ARE2 [YNR019W]. PMID 22345606.
- palmitoleoyl-CoA(4-) + diglyceride (1-18:1, 2-18:1) + 2.66393 Diacylglycerol O-acyltransferase 1 → CoA + triglyceride (1-18:1, 2-18:1, 3-16:1) in the endoplasmic reticulum membrane. diacylglycerol acyltransferase (1-18:1, 2-18:1, 3-16:1), ER membrane (iso3) (EC 2.3.1.20, 2.3.1.22, 2.3.1.26), encoded by DGA1 [YOR245C]. PMID 22345606.
- stearoyl-CoA + diglyceride (1-18:1, 2-18:1) + 22.2263 Sterol O-acyltransferase 1 → CoA + triglyceride (1-18:1, 2-18:1, 3-18:0) in the endoplasmic reticulum membrane. diacylglycerol acyltransferase (1-18:1, 2-18:1, 3-18:0), ER membrane (iso1) (EC 2.3.1.20, 2.3.1.22, 2.3.1.26), encoded by ARE1 [YCR048W]. PMID 22345606.
- stearoyl-CoA + diglyceride (1-18:1, 2-18:1) + 8.24126 Sterol O-acyltransferase 2 → CoA + triglyceride (1-18:1, 2-18:1, 3-18:0) in the endoplasmic reticulum membrane. diacylglycerol acyltransferase (1-18:1, 2-18:1, 3-18:0), ER membrane (iso2) (EC 2.3.1.20, 2.3.1.22, 2.3.1.26), encoded by ARE2 [YNR019W]. PMID 22345606.
- stearoyl-CoA + diglyceride (1-18:1, 2-18:1) + 2.66393 Diacylglycerol O-acyltransferase 1 → CoA + triglyceride (1-18:1, 2-18:1, 3-18:0) in the endoplasmic reticulum membrane. diacylglycerol acyltransferase (1-18:1, 2-18:1, 3-18:0), ER membrane (iso3) (EC 2.3.1.20, 2.3.1.22, 2.3.1.26), encoded by DGA1 [YOR245C]. PMID 22345606.
- oleoyl-CoA + diglyceride (1-18:1, 2-18:1) + 22.2263 Sterol O-acyltransferase 1 → CoA + triglyceride (1-18:1, 2-18:1, 3-18:1) in the endoplasmic reticulum membrane. diacylglycerol acyltransferase (1-18:1, 2-18:1, 3-18:1), ER membrane (iso1) (EC 2.3.1.20, 2.3.1.22, 2.3.1.26), encoded by ARE1 [YCR048W]. PMID 22345606.
- oleoyl-CoA + diglyceride (1-18:1, 2-18:1) + 8.24126 Sterol O-acyltransferase 2 → CoA + triglyceride (1-18:1, 2-18:1, 3-18:1) in the endoplasmic reticulum membrane. diacylglycerol acyltransferase (1-18:1, 2-18:1, 3-18:1), ER membrane (iso2) (EC 2.3.1.20, 2.3.1.22, 2.3.1.26), encoded by ARE2 [YNR019W]. PMID 22345606.
- oleoyl-CoA + diglyceride (1-18:1, 2-18:1) + 2.66393 Diacylglycerol O-acyltransferase 1 → CoA + triglyceride (1-18:1, 2-18:1, 3-18:1) in the endoplasmic reticulum membrane. diacylglycerol acyltransferase (1-18:1, 2-18:1, 3-18:1), ER membrane (iso3) (EC 2.3.1.20, 2.3.1.22, 2.3.1.26), encoded by DGA1 [YOR245C]. PMID 22345606.
- oleoyl-CoA + 1-acyl-sn-glycerol 3-phosphate (16:0) + 2.73156 Lysophospholipid acyltransferase → CoA + phosphatidate (1-16:0, 2-18:1) in the endoplasmic reticulum membrane. 1-acyl-sn-glycerol-3-phosphate acyltransferase (1-16:0, 2-18:1), ER membrane (iso1) (EC 2.3.1.23, 2.3.1.51), encoded by ALE1 [YOR175C]. PMID 22345606.